Transport [c, ce] in Saccharomyces cerevisiae S288C
Subsystem of The Consensus Genome-Scale Metabolic Model of Yeast (hongzhonglu/digital_cell_course), a genome-scale metabolic model of Saccharomyces cerevisiae S288C. It holds 34 reactions and 10 genes.

- ergosterol [cell envelope] ⇌ ergosterol [cytoplasm]. ergosterol transport, encoded by PDR11 or AUS1. PMID 17434796.
- fecosterol [cell envelope] ⇌ fecosterol [cytoplasm]. fecosterol transport, encoded by PDR11 or AUS1. PMID 17434796.
- (1->3)-beta-D-glucan [cell envelope] ⇌ (1->3)-beta-D-glucan [cytoplasm]. (1->3)-beta-D-glucan transport, no gene assigned.
- choline [cell envelope] ⇌ choline [cytoplasm]. choline transport, encoded by HNM1 or PNS1.
- zymosterol [cell envelope] ⇌ zymosterol [cytoplasm]. zymosterol transport, encoded by PDR11 or AUS1.
- ATP [cytoplasm] ⇌ ATP [cell envelope]. ATP transport, cytoplasm-cell envelope, no gene assigned.
- ADP [cytoplasm] ⇌ ADP [cell envelope]. ADP transport, cytoplasm-cell envelope, no gene assigned.
- H+ [cytoplasm] ⇌ H+ [cell envelope]. H+ transport, cytoplasm-cell envelope, no gene assigned.
- H2O [cytoplasm] ⇌ H2O [cell envelope]. H2O transport, cytoplasm-cell envelope, encoded by AQY2 or YLL053C or AQY1.
- phosphate [cytoplasm] ⇌ phosphate [cell envelope]. phosphate transport, cytoplasm-cell envelope, encoded by PHO87 or PHO90 or PHO84.
- palmitate [cell envelope] ⇌ palmitate [cytoplasm]. palmitate transport, cell envelope-cytoplasm, no gene assigned.
- palmitoleate [cell envelope] ⇌ palmitoleate [cytoplasm]. palmitoleate transport, cell envelope-cytoplasm, no gene assigned.
- stearate [cell envelope] ⇌ stearate [cytoplasm]. stearate transport, cell envelope-cytoplasm, no gene assigned.
- oleate [cell envelope] ⇌ oleate [cytoplasm]. oleate transport, cell envelope-cytoplasm, no gene assigned.
- icosanoyl-CoA [cell envelope] ⇌ icosanoyl-CoA [cytoplasm]. icosanoyl-CoA transport, cell envelope-cytoplasm, no gene assigned.
- docosanoyl-CoA [cell envelope] ⇌ docosanoyl-CoA [cytoplasm]. docosanoyl-CoA transport, cell envelope-cytoplasm, no gene assigned.
- tetracosanoyl-CoA [cell envelope] ⇌ tetracosanoyl-CoA [cytoplasm]. tetracosanoyl-CoA transport, cell envelope-cytoplasm, no gene assigned.
- hexacosanoyl-CoA [cell envelope] ⇌ hexacosanoyl-CoA [cytoplasm]. hexacosanoyl-CoA transport, cell envelope-cytoplasm, no gene assigned.
- 1-phosphatidyl-1D-myo-inositol 4,5-bisphosphate (1-16:0, 2-16:1) [cell envelope] ⇌ 1-phosphatidyl-1D-myo-inositol 4,5-bisphosphate (1-16:0, 2-16:1) [cytoplasm]. 1-phosphatidyl-1D-myo-inositol 4,5-bisphosphate (1-16:0, 2-16:1) transport, cell envelope-cytoplasm, no gene assigned.
- 1-phosphatidyl-1D-myo-inositol 4,5-bisphosphate (1-16:1, 2-16:1) [cell envelope] ⇌ 1-phosphatidyl-1D-myo-inositol 4,5-bisphosphate (1-16:1, 2-16:1) [cytoplasm]. 1-phosphatidyl-1D-myo-inositol 4,5-bisphosphate (1-16:1, 2-16:1) transport, cell envelope-cytoplasm, no gene assigned.
- 1-phosphatidyl-1D-myo-inositol 4,5-bisphosphate (1-18:0, 2-16:1) [cell envelope] ⇌ 1-phosphatidyl-1D-myo-inositol 4,5-bisphosphate (1-18:0, 2-16:1) [cytoplasm]. 1-phosphatidyl-1D-myo-inositol 4,5-bisphosphate (1-18:0, 2-16:1) transport, cell envelope-cytoplasm, no gene assigned.
- 1-phosphatidyl-1D-myo-inositol 4,5-bisphosphate (1-18:1, 2-16:1) [cell envelope] ⇌ 1-phosphatidyl-1D-myo-inositol 4,5-bisphosphate (1-18:1, 2-16:1) [cytoplasm]. 1-phosphatidyl-1D-myo-inositol 4,5-bisphosphate (1-18:1, 2-16:1) transport, cell envelope-cytoplasm, no gene assigned.
- 1-phosphatidyl-1D-myo-inositol 4,5-bisphosphate (1-16:0, 2-18:1) [cell envelope] ⇌ 1-phosphatidyl-1D-myo-inositol 4,5-bisphosphate (1-16:0, 2-18:1) [cytoplasm]. 1-phosphatidyl-1D-myo-inositol 4,5-bisphosphate (1-16:0, 2-18:1) transport, cell envelope-cytoplasm, no gene assigned.
- 1-phosphatidyl-1D-myo-inositol 4,5-bisphosphate (1-16:1, 2-18:1) [cell envelope] ⇌ 1-phosphatidyl-1D-myo-inositol 4,5-bisphosphate (1-16:1, 2-18:1) [cytoplasm]. 1-phosphatidyl-1D-myo-inositol 4,5-bisphosphate (1-16:1, 2-18:1) transport, cell envelope-cytoplasm, no gene assigned.
- 1-phosphatidyl-1D-myo-inositol 4,5-bisphosphate (1-18:0, 2-18:1) [cell envelope] ⇌ 1-phosphatidyl-1D-myo-inositol 4,5-bisphosphate (1-18:0, 2-18:1) [cytoplasm]. 1-phosphatidyl-1D-myo-inositol 4,5-bisphosphate (1-18:0, 2-18:1) transport, cell envelope-cytoplasm, no gene assigned.
- 1-phosphatidyl-1D-myo-inositol 4,5-bisphosphate (1-18:1, 2-18:1) [cell envelope] ⇌ 1-phosphatidyl-1D-myo-inositol 4,5-bisphosphate (1-18:1, 2-18:1) [cytoplasm]. 1-phosphatidyl-1D-myo-inositol 4,5-bisphosphate (1-18:1, 2-18:1) transport, cell envelope-cytoplasm, no gene assigned.
- 1-phosphatidyl-1D-myo-inositol 4-phosphate (1-16:0, 2-16:1) [cell envelope] ⇌ 1-phosphatidyl-1D-myo-inositol 4-phosphate (1-16:0, 2-16:1) [cytoplasm]. 1-phosphatidyl-1D-myo-inositol 4-phosphate (1-16:0, 2-16:1) transport, cell envelope-cytoplasm, no gene assigned.
- 1-phosphatidyl-1D-myo-inositol 4-phosphate (1-16:1, 2-16:1) [cell envelope] ⇌ 1-phosphatidyl-1D-myo-inositol 4-phosphate (1-16:1, 2-16:1) [cytoplasm]. 1-phosphatidyl-1D-myo-inositol 4-phosphate (1-16:1, 2-16:1) transport, cell envelope-cytoplasm, no gene assigned.
- 1-phosphatidyl-1D-myo-inositol 4-phosphate (1-18:0, 2-16:1) [cell envelope] ⇌ 1-phosphatidyl-1D-myo-inositol 4-phosphate (1-18:0, 2-16:1) [cytoplasm]. 1-phosphatidyl-1D-myo-inositol 4-phosphate (1-18:0, 2-16:1) transport, cell envelope-cytoplasm, no gene assigned.
- 1-phosphatidyl-1D-myo-inositol 4-phosphate (1-18:1, 2-16:1) [cell envelope] ⇌ 1-phosphatidyl-1D-myo-inositol 4-phosphate (1-18:1, 2-16:1) [cytoplasm]. 1-phosphatidyl-1D-myo-inositol 4-phosphate (1-18:1, 2-16:1) transport, cell envelope-cytoplasm, no gene assigned.
- 1-phosphatidyl-1D-myo-inositol 4-phosphate (1-16:0, 2-18:1) [cell envelope] ⇌ 1-phosphatidyl-1D-myo-inositol 4-phosphate (1-16:0, 2-18:1) [cytoplasm]. 1-phosphatidyl-1D-myo-inositol 4-phosphate (1-16:0, 2-18:1) transport, cell envelope-cytoplasm, no gene assigned.
- 1-phosphatidyl-1D-myo-inositol 4-phosphate (1-16:1, 2-18:1) [cell envelope] ⇌ 1-phosphatidyl-1D-myo-inositol 4-phosphate (1-16:1, 2-18:1) [cytoplasm]. 1-phosphatidyl-1D-myo-inositol 4-phosphate (1-16:1, 2-18:1) transport, cell envelope-cytoplasm, no gene assigned.
- 1-phosphatidyl-1D-myo-inositol 4-phosphate (1-18:0, 2-18:1) [cell envelope] ⇌ 1-phosphatidyl-1D-myo-inositol 4-phosphate (1-18:0, 2-18:1) [cytoplasm]. 1-phosphatidyl-1D-myo-inositol 4-phosphate (1-18:0, 2-18:1) transport, cell envelope-cytoplasm, no gene assigned.
- 1-phosphatidyl-1D-myo-inositol 4-phosphate (1-18:1, 2-18:1) [cell envelope] ⇌ 1-phosphatidyl-1D-myo-inositol 4-phosphate (1-18:1, 2-18:1) [cytoplasm]. 1-phosphatidyl-1D-myo-inositol 4-phosphate (1-18:1, 2-18:1) transport, cell envelope-cytoplasm, no gene assigned.

Genes: PDR11, AUS1, HNM1, PNS1, AQY2, YLL053C, AQY1, PHO87, PHO90, PHO84